A KEGG organism pathway
Organism: Serratia sp. JSRIV001 (Prokaryotes > Bacteria > Enterobacteria > Serratia)
The steps and any description are KEGG's general ones. This genome's genes are matched to them by orthology.
Only part of this genome's gene assignments is listed here.

Reactions:
- Acetyl-[acyl-carrier protein] + Malonyl-[acyl-carrier protein] => Acetoacetyl-[acp]. Acetyl-[acyl-carrier protein] + Malonyl-[acyl-carrier protein] <=> Acetoacetyl-[acp] + CO2 + Acyl-carrier protein (R04355, EC 2.3.1.179). Catalysed by 3-oxoacyl-[acyl-carrier-protein] synthase II: KGP17_04010, fabF (KGP17_10710).
- (3R)-3-Hydroxybutanoyl-[acyl-carrier protein] <=> But-2-enoyl-[acyl-carrier protein]. (3R)-3-Hydroxybutanoyl-[acyl-carrier protein] <=> But-2-enoyl-[acyl-carrier protein] + H2O (R04428, EC 4.2.1.59). Catalysed by 3-hydroxyacyl-[acyl-carrier protein] dehydratase / trans-2-decenoyl-[acyl-carrier protein] isomerase: fabA (KGP17_09785).
- Butyryl-[acp] + Malonyl-[acyl-carrier protein] => 3-Oxohexanoyl-[acp]. Butyryl-[acp] + Malonyl-[acyl-carrier protein] <=> 3-Oxohexanoyl-[acp] + CO2 + Acyl-carrier protein (R04952, EC 2.3.1.179). Catalysed by 3-oxoacyl-[acyl-carrier-protein] synthase II: KGP17_04010, fabF.
- (3R)-3-Hydroxyhexanoyl-[acyl-carrier protein] <=> trans-Hex-2-enoyl-[acp]. (3R)-3-Hydroxyhexanoyl-[acyl-carrier protein] <=> trans-Hex-2-enoyl-[acp] + H2O (R04954, EC 4.2.1.59). Catalysed by 3-hydroxyacyl-[acyl-carrier protein] dehydratase / trans-2-decenoyl-[acyl-carrier protein] isomerase: fabA.
- Hexanoyl-[acp] + Malonyl-[acyl-carrier protein] => 3-Oxooctanoyl-[acp]. Hexanoyl-[acp] + Malonyl-[acyl-carrier protein] <=> 3-Oxooctanoyl-[acp] + CO2 + Acyl-carrier protein (R04957, EC 2.3.1.179). Catalysed by 3-oxoacyl-[acyl-carrier-protein] synthase II: KGP17_04010, fabF.
- (3R)-3-Hydroxyoctanoyl-[acyl-carrier protein] <=> trans-Oct-2-enoyl-[acp]. (3R)-3-Hydroxyoctanoyl-[acyl-carrier protein] <=> trans-Oct-2-enoyl-[acp] + H2O (R04537, EC 4.2.1.59). Catalysed by 3-hydroxyacyl-[acyl-carrier protein] dehydratase / trans-2-decenoyl-[acyl-carrier protein] isomerase: fabA.
- Octanoyl-[acp] + Malonyl-[acyl-carrier protein] => 3-Oxodecanoyl-[acp]. Octanoyl-[acp] + Malonyl-[acyl-carrier protein] <=> 3-Oxodecanoyl-[acp] + CO2 + Acyl-carrier protein (R04960, EC 2.3.1.179). Catalysed by 3-oxoacyl-[acyl-carrier-protein] synthase II: KGP17_04010, fabF.
- (3R)-3-Hydroxydecanoyl-[acyl-carrier protein] <=> trans-Dec-2-enoyl-[acp]. (3R)-3-Hydroxydecanoyl-[acyl-carrier protein] <=> trans-Dec-2-enoyl-[acp] + H2O (R04535, EC 4.2.1.59). Catalysed by 3-hydroxyacyl-[acyl-carrier protein] dehydratase / trans-2-decenoyl-[acyl-carrier protein] isomerase: fabA.
- Decanoyl-[acp] + Malonyl-[acyl-carrier protein] => 3-Oxododecanoyl-[acp]. Decanoyl-[acp] + Malonyl-[acyl-carrier protein] <=> 3-Oxododecanoyl-[acp] + CO2 + Acyl-carrier protein (R04963, EC 2.3.1.179). Catalysed by 3-oxoacyl-[acyl-carrier-protein] synthase II: KGP17_04010, fabF.
- (3R)-3-Hydroxydodecanoyl-[acyl-carrier protein] <=> trans-Dodec-2-enoyl-[acp]. (3R)-3-Hydroxydodecanoyl-[acyl-carrier protein] <=> trans-Dodec-2-enoyl-[acp] + H2O (R04965, EC 4.2.1.59). Catalysed by 3-hydroxyacyl-[acyl-carrier protein] dehydratase / trans-2-decenoyl-[acyl-carrier protein] isomerase: fabA.
- Dodecanoyl-[acyl-carrier protein] + Malonyl-[acyl-carrier protein] => 3-Oxotetradecanoyl-[acp]. Dodecanoyl-[acyl-carrier protein] + Malonyl-[acyl-carrier protein] <=> 3-Oxotetradecanoyl-[acp] + CO2 + Acyl-carrier protein (R04726, EC 2.3.1.179). Catalysed by 3-oxoacyl-[acyl-carrier-protein] synthase II: KGP17_04010, fabF.
- (3R)-3-Hydroxytetradecanoyl-[acyl-carrier protein] <=> trans-Tetradec-2-enoyl-[acp]. (3R)-3-Hydroxytetradecanoyl-[acyl-carrier protein] <=> trans-Tetradec-2-enoyl-[acp] + H2O (R04568, EC 4.2.1.59). Catalysed by 3-hydroxyacyl-[acyl-carrier protein] dehydratase / trans-2-decenoyl-[acyl-carrier protein] isomerase: fabA.
- Tetradecanoyl-[acp] + Malonyl-[acyl-carrier protein] => 3-Oxohexadecanoyl-[acp]. Tetradecanoyl-[acp] + Malonyl-[acyl-carrier protein] <=> 3-Oxohexadecanoyl-[acp] + CO2 + Acyl-carrier protein (R04968, EC 2.3.1.179). Catalysed by 3-oxoacyl-[acyl-carrier-protein] synthase II: KGP17_04010, fabF.
- (3R)-3-Hydroxypalmitoyl-[acyl-carrier protein] <=> trans-Hexadec-2-enoyl-[acp]. (3R)-3-Hydroxypalmitoyl-[acyl-carrier protein] <=> trans-Hexadec-2-enoyl-[acp] + H2O (R04544, EC 4.2.1.59). Catalysed by 3-hydroxyacyl-[acyl-carrier protein] dehydratase / trans-2-decenoyl-[acyl-carrier protein] isomerase: fabA.
- Acetyl-CoA <=> Malonyl-CoA. ATP + Acetyl-CoA + HCO3- <=> ADP + Orthophosphate + Malonyl-CoA (R00742, EC 6.4.1.2). Catalysed by acetyl-CoA carboxylase, biotin carboxylase subunit: accC (KGP17_24545); acetyl-CoA carboxylase carboxyl transferase subunit beta: accD (KGP17_18495); acetyl-CoA carboxylase biotin carboxyl carrier protein: accB (KGP17_24540).
- Acyl-[acyl-carrier protein] + Malonyl-[acyl-carrier protein] => 3-Oxoacyl-[acyl-carrier protein]. Acyl-[acyl-carrier protein] + Malonyl-[acyl-carrier protein] <=> 3-Oxoacyl-[acyl-carrier protein] + CO2 + Acyl-carrier protein (R02768, EC 2.3.1.179). Catalysed by 3-oxoacyl-[acyl-carrier-protein] synthase II: KGP17_04010, fabF.
- (3R)-3-Hydroxyacyl-[acyl-carrier protein] <=> trans-2,3-Dehydroacyl-[acyl-carrier protein]. (3R)-3-Hydroxyacyl-[acyl-carrier protein] <=> trans-2,3-Dehydroacyl-[acyl-carrier protein] + H2O (R10208, EC 4.2.1.59). Catalysed by 3-hydroxyacyl-[acyl-carrier protein] dehydratase / trans-2-decenoyl-[acyl-carrier protein] isomerase: fabA.
- Hexadecanoyl-[acp] + Malonyl-[acyl-carrier protein] => 3-Oxostearoyl-[acp]. Hexadecanoyl-[acp] + Malonyl-[acyl-carrier protein] <=> 3-Oxostearoyl-[acp] + Acyl-carrier protein + CO2 (R07762, EC 2.3.1.179). Catalysed by 3-oxoacyl-[acyl-carrier-protein] synthase II: KGP17_04010, fabF.
- trans-Dec-2-enoyl-[acp] <=> cis-Dec-3-enoyl-[acp] (R07639, EC 5.3.3.14). Catalysed by 3-hydroxyacyl-[acyl-carrier protein] dehydratase / trans-2-decenoyl-[acyl-carrier protein] isomerase: fabA.

The pathway described above: Fatty acid biosynthesis - Serratia sp. JSRIV001
KEGG pathway serv00061
Class: Metabolism > Lipid metabolism
